Path2Models BMID000000141496: Chloroalkane and chloroalkene degradation
Organism: Leadbetterella byssophila (strain DSM 17132 / KACC 11308 / 4M15)
3 reactions and 3 genes.
The model assigns no subsystems; reactions are grouped by the KEGG pathway of their KEGG reaction, so a group may be only a fragment of its pathway. Arrows are two-way because the pipeline did not curate directions.

reaction | equation | compartment | EC | gene rule | PMID
R05237 | H2O + trans-3-Chloroallyl aldehyde <=> 2 H(+) + 3-chloroacrylate | intracellular | 1.2.1.3 | Lbys_0218 or Lbys_0249 or Lbys_2891 | -
R05238 | H2O + cis-3-Chloroallyl aldehyde <=> 2 H(+) + cis-3-Chloroacrylic acid | intracellular | 1.2.1.3 | Lbys_0218 or Lbys_0249 or Lbys_2891 | -
Chloroacetaldehyde:NAD+ oxidoreductase | 2 H(+) + NADH(2-) + chloroacetate <=> chloroacetaldehyde + H2O + NAD(+) | intracellular | 1.2.1.-, 1.2.1.3 | Lbys_0218 or Lbys_0249 or Lbys_2891 | -